AGORA2 Bacillus amyloliquefaciens FZB42: CoA synthesis
Organism: Bacillus amyloliquefaciens FZB42
11 reactions and 12 genes.

- apoprotein + CoA => acyl carrier protein + H+ + adenosine 3,5-bismonophosphate(4-) in the cytosol. acyl-carrier protein synthase (EC 2.7.8.7), encoded by RBAM_RS02480.
- 3-methyl-2-oxobutanoate + H2O + 5,10-Methylenetetrahydrofolate => 2-Dehydropantoate + 5,6,7,8-Tetrahydrofolate in the cytosol. 3-methyl-2-oxobutanoate hydroxymethyltransferase (EC 2.1.2.11), encoded by 326423.5.2073.peg.
- 2-Dehydropantoate + H+ + NADPH => NADP+ + (R)-Pantoate in the cytosol. 2-dehydropantoate 2-reductase (EC 1.1.1.169), encoded by 326423.5.1419.peg or 326423.5.1502.peg or 326423.5.3041.peg.
- beta-alanine + ATP + (R)-Pantoate => AMP + H+ + (R)-Pantothenate + Diphosphate in the cytosol. pantothenate synthase (EC 6.3.2.1), encoded by 326423.5.2072.peg.
- ATP + (R)-Pantothenate => D-4-Phosphopantothenate + ADP + H+ in the cytosol. Pantothenate Kinase (EC 2.7.1.33), encoded by 326423.5.2207_7.peg or 326423.5.75_9.peg.
- D-4-Phosphopantothenate + ATP + L-cysteine => N-((R)-4-Phosphopantothenoyl)-L-cysteine + AMP + H+ + Diphosphate in the cytosol. Phosphopantothenate-Cysteine Ligase (EC 6.3.2.-, 6.3.2.5), encoded by RBAM_RS07755.
- N-((R)-4-Phosphopantothenoyl)-L-cysteine + H+ => CO2 + Pantetheine 4-phosphate in the cytosol. Phosphopantothenoylcysteine Decarboxylase (EC 4.1.1.36), encoded by 326423.5.1561.peg.
- ATP + H+ + Pantetheine 4-phosphate => Dephospho-CoA + Diphosphate in the cytosol. Phosphopantetheine Adenylyltransferase (Ec 2.7.7.3), encoded by 326423.5.1493_15.peg.
- ATP + Dephospho-CoA => ADP + CoA + H+ in the cytosol. Dephospho Coenzyme A Kinase (EC 2.7.1.24), encoded by 326423.5.2650_12.peg.
- ATP + pantetheine <=> ADP + H+ + Pantetheine 4-phosphate in the cytosol. ATP:Pantothenate 4-Phosphotransferase (EC 2.7.1.33), encoded by 326423.5.2207_7.peg or 326423.5.75_9.peg.
- D-4-Phosphopantothenate + CTP + L-cysteine => N-((R)-4-Phosphopantothenoyl)-L-cysteine + CMP + H+ + Diphosphate in the cytosol. (R)-4-Phosphopantothenate:L-Cysteine Ligase Ec:6.3.2.5, encoded by 326423.5.1561.peg.